Pyrimidine metabolism in an organism or community that the file does not name
Subsystem of SRR9220113.asm1 (Gibbons-Lab/2021_microbiome_course_data), a genome-scale metabolic model of an organism or community that the file does not name. It holds 8 reactions and 7 genes.
The model file names no subsystems; reactions are grouped by the subsystem or pathway that their identifiers have in BiGG, VMH, KEGG or MetaCyc, so a group may be only a fragment of its pathway.

1. DCTP deaminase, EC 3.5.4.13
   CTP + H2O + H+ -> Ammonium + UTP  (cytosol)
   Genes: k141_248_25
   Rhea 30335, 30336; KEGG R00568; MetaNetX MNXR97202

2. Nucleoside-triphosphatase (UTP), EC 3.1.3.2, 3.6.1.15, 3.6.1.39, 3.6.1.5
   H2O + UTP -> H+ + Phosphate + UDP  (cytosol)
   Genes: k141_279_1
   KEGG R00159; MetaNetX MNXR101933

3. RNTR4_2
   Reduced FMN + UTP -> DUTP + FMN C17H19N4O9P + H2O  (cytosol)
   Genes: k141_252_13

4. Pyrimidine-nucleoside phosphorylase (cytosine), EC 2.4.2.2
   Cytosine + Alpha-D-Ribose 1-phosphate <-> Cytidine + Phosphate  (cytosol)
   Genes: k141_187_30
   KEGG R02296; MetaNetX MNXR103376

5. ITP:cytidine 5'-phosphotransferase, EC 2.7.1.48
   Cytidine + ITP -> CMP + H+ + IDP  (cytosol)
   Genes: k141_248_24
   KEGG R00962; MetaNetX MNXR100885

6. Pyruvate kinase(5), EC 2.7.1.40
   H+ + IDP + Phosphoenolpyruvate -> ITP + Pyruvate  (cytosol)
   Genes: k141_156_47 or k141_294_20
   KEGG R00724; MetaNetX MNXR103374

7. Uridine kinase (ITP:Uridine), EC 2.7.1.48
   ITP + Uridine -> H+ + IDP + UMP  (cytosol)
   Genes: k141_248_24
   KEGG R00970; MetaNetX MNXR105164

8. RNTR3_2
   CTP + Reduced FMN -> DCTP + FMN C17H19N4O9P + H2O  (cytosol)
   Genes: k141_252_13

Genes: k141_248_25, k141_248_24, k141_279_1, k141_156_47, k141_294_20, k141_187_30, k141_252_13